Fructose and mannose metabolism - Leptolyngbya sp. O-77
KEGG pathway let00051
Organism: Leptolyngbya sp. O-77 (Prokaryotes > Bacteria > Cyanobacteriota > Leptolyngbya)
Projected from a reference pathway through KEGG orthologs, so not all of it need apply to this organism.
Class: Metabolism > Carbohydrate metabolism

[GDP-Man biosynthesis, Fru-6P => GDP-Man (module M01000, complete in this genome)]
1) D-Fructose 6-phosphate <=> D-Mannose 6-phosphate. D-Mannose 6-phosphate <=> D-Fructose 6-phosphate (R00772, EC 5.3.1.8). Catalysed by mannose-6-phosphate isomerase: algA_1 (O77CONTIG1_00306).
2) D-Mannose 6-phosphate <=> D-Mannose 1-phosphate (R01818, EC 5.4.2.8). Catalysed by mannose-1-phosphate guanylyltransferase / phosphomannomutase: hddC_2 (O77CONTIG1_04017).
3) D-Mannose 1-phosphate => GDP-mannose. GTP + D-Mannose 1-phosphate <=> Diphosphate + GDP-mannose (R00885, EC 2.7.7.13). Catalysed by mannose-1-phosphate guanylyltransferase: hddC_1 (O77CONTIG1_00862); mannose-1-phosphate guanylyltransferase: algA_2 (O77CONTIG1_02169); mannose-1-phosphate guanylyltransferase / phosphomannomutase: hddC_2.

[GDP-L-Fuc biosynthesis, GDP-Man => GDP-L-Fuc (module M01016, complete in this genome)]
1) GDP-mannose => GDP-4-dehydro-6-deoxy-D-mannose. GDP-mannose <=> GDP-4-dehydro-6-deoxy-D-mannose + H2O (R00888, EC 4.2.1.47). Catalysed by GDPmannose 4,6-dehydratase: gmd_1 (O77CONTIG1_00221), gmd_2 (O77CONTIG1_01366), gmd_3 (O77CONTIG1_01538).
2) GDP-4-dehydro-6-deoxy-D-mannose => GDP-L-fucose. GDP-L-fucose + NADP+ <=> GDP-4-dehydro-6-deoxy-D-mannose + NADPH + H+ (R05692, EC 1.1.1.271). Catalysed by GDP-L-fucose synthase: fcl_1 (O77CONTIG1_01367), fcl_2 (O77CONTIG1_01539).

[Further reactions]
D-Fructose => D-Fructose 6-phosphate. ATP + D-Fructose <=> ADP + D-Fructose 6-phosphate (R00760, EC 2.7.1.4). Catalysed by fructokinase: iolC (O77CONTIG1_04491).
D-Fructose 1,6-bisphosphate => D-Fructose 6-phosphate. D-Fructose 1,6-bisphosphate + H2O <=> D-Fructose 6-phosphate + Orthophosphate (R00762, EC 3.1.3.11). Catalysed by fructose-1,6-bisphosphatase I: fbp_2 (O77CONTIG1_02567); fructose-1,6-bisphosphatase II / sedoheptulose-1,7-bisphosphatase: O77CONTIG1_03755.
D-Fructose 1,6-bisphosphate <=> D-Glyceraldehyde 3-phosphate. D-Fructose 1,6-bisphosphate <=> Glycerone phosphate + D-Glyceraldehyde 3-phosphate (R01068, EC 4.1.2.13). Catalysed by fructose-bisphosphate aldolase, class II: fda (O77CONTIG1_00555).
D-Glyceraldehyde 3-phosphate <=> Glycerone phosphate (R01015, EC 5.3.1.1). Catalysed by triosephosphate isomerase (TIM): tpiA (O77CONTIG1_02882).
D-Fructose 1-phosphate <=> Glycerone phosphate + D-Glyceraldehyde (R02568, EC 4.1.2.13). Catalysed by fructose-bisphosphate aldolase, class II: fda.
D-Sorbitol <=> D-Fructose. D-Sorbitol + NAD+ <=> D-Fructose + NADH + H+ (R00875, EC 1.1.1.14). Catalysed by L-iditol 2-dehydrogenase: gutB (O77CONTIG1_03122), tdh (O77CONTIG1_04648).

[Compounds on the reference map, across all species]
D-Fructose 6-phosphate; D-Fructose; GDP-mannose; Glycerone phosphate; D-Glyceraldehyde 3-phosphate; D-Mannose; (S)-Lactate; L-Sorbose; alpha-D-Glucose; D-Mannose 6-phosphate; GDP-L-fucose; D-Fructose 1,6-bisphosphate; Mannitol; (S)-Lactaldehyde; Mannan; L-Rhamnose; D-Glyceraldehyde; D-Mannose 1-phosphate; D-Mannitol 1-phosphate; beta-D-Fructose 2,6-bisphosphate; D-Sorbitol; L-Rhamnulose; GDP-D-mannuronate; L-Fucose; D-Fructose 1-phosphate; Sorbitol 6-phosphate; L-Fuculose 1-phosphate; L-Rhamnulose 1-phosphate; GDP-4-dehydro-6-deoxy-D-mannose; Fructan; D-Allose; L-Fuconate; L-Fuculose; (Alginate)n; L-Rhamnonate; L-Rhamnofuranose; 1,4-beta-D-Mannan; Sorbose 1-phosphate; D-Allose 6-phosphate; GDP-6-deoxy-D-talose; L-Fucose 1-phosphate; L-Rhamnono-1,4-lactone; GDP-6-deoxy-D-mannose; beta-D-Fructose 2-phosphate; 2-Dehydro-3-deoxy-L-fuconate; 2-Dehydro-3-deoxy-L-rhamnonate; (beta-D-Mannuronate)n; Oligouronide with 4-deoxy-alpha-L-erythro-hex-4-enopyranuronosyl group; ADP-mannose; 2-(alpha-D-Mannosyl)-3-phosphoglycerate; 2-O-(alpha-D-Mannosyl)-D-glycerate; L-Fucono-1,5-lactone; D-Allulose 6-phosphate; 2,4-Diketo-3-deoxy-L-fuconate; beta-L-Fucopyranose

[Modules complete in this genome]
GDP-L-Fuc biosynthesis, GDP-Man => GDP-L-Fuc (M01016)
GDP-Man biosynthesis, Fru-6P => GDP-Man (M01000)

[Related pathways]
Glycolysis / Gluconeogenesis; Galactose metabolism; Amino sugar and nucleotide sugar metabolism; Pyruvate metabolism
